Pathway: Metabolic pathways - Marivivens sp. JLT3646 (part 5 of 8)
KEGG pathway don01100
Organism: Marivivens sp. JLT3646 (Prokaryotes > Bacteria > Alphaproteobacteria > Marivivens)
Genes are placed on KEGG's reference pathway by orthology. The organism may not use every step.

## Ubiquinone biosynthesis, prokaryotes, chorismate (+ polyprenyl-PP) => ubiquinol (module M00117, partly present)
7) 2-Methoxy-6-all-trans-polyprenyl-1,4-benzoquinol <=> 5-Methoxy-2-methyl-3-(all-trans-polyprenyl)benzene-1,4-diol. S-Adenosyl-L-methionine + 2-Methoxy-6-all-trans-polyprenyl-1,4-benzoquinol <=> S-Adenosyl-L-homocysteine + 5-Methoxy-2-methyl-3-(all-trans-polyprenyl)benzene-1,4-diol (R09737, EC 2.1.1.201). Catalysed by demethylmenaquinone methyltransferase / 2-methoxy-6-polyprenyl-1,4-benzoquinol methylase: BSK21_14800.
8) 5-Methoxy-2-methyl-3-(all-trans-polyprenyl)benzene-1,4-diol <=> 3-Demethylubiquinol. Reaction R12067. No gene is listed for this step.
9) 3-Demethylubiquinol <=> Ubiquinol. S-Adenosyl-L-methionine + 3-Demethylubiquinol <=> S-Adenosyl-L-homocysteine + Ubiquinol (R12657, EC 2.1.1.64). Catalysed by 2-polyprenyl-6-hydroxyphenyl methylase / 3-demethylubiquinone-9 3-methyltransferase: BSK21_14010.

## Pyridoxal phosphate biosynthesis, erythrose-4P => pyridoxal-P (module M00124, partly present)
1) D-Erythrose 4-phosphate <=> 4-Phospho-D-erythronate. Reaction R01825. No gene is listed for this step.
2) 4-Phospho-D-erythronate <=> 2-Oxo-3-hydroxy-4-phosphobutanoate. Reaction R04210. No gene is listed for this step.
3) 2-Oxo-3-hydroxy-4-phosphobutanoate <=> O-Phospho-4-hydroxy-L-threonine. O-Phospho-4-hydroxy-L-threonine + 2-Oxoglutarate <=> 2-Oxo-3-hydroxy-4-phosphobutanoate + L-Glutamate (R05085, EC 2.6.1.52). Catalysed by phosphoserine aminotransferase: BSK21_13135.
4) O-Phospho-4-hydroxy-L-threonine <=> 2-Amino-3-oxo-4-phosphonooxybutyrate. O-Phospho-4-hydroxy-L-threonine + NAD+ <=> 2-Amino-3-oxo-4-phosphonooxybutyrate + NADH + H+ (R05681, EC 1.1.1.262). Catalysed by 4-hydroxythreonine-4-phosphate dehydrogenase: BSK21_05145.
5) 2-Amino-3-oxo-4-phosphonooxybutyrate <=> 3-Amino-2-oxopropyl phosphate. 2-Amino-3-oxo-4-phosphonooxybutyrate <=> 3-Amino-2-oxopropyl phosphate + CO2 (R07406, EC 1.1.1.262). Catalysed by 4-hydroxythreonine-4-phosphate dehydrogenase: BSK21_05145.
6) 3-Amino-2-oxopropyl phosphate <=> Pyridoxine phosphate. 3-Amino-2-oxopropyl phosphate + 1-Deoxy-D-xylulose 5-phosphate <=> Pyridoxine phosphate + Orthophosphate + 2 H2O (R05838, EC 2.6.99.2). Catalysed by pyridoxine 5-phosphate synthase: BSK21_00960.
7) Pyridoxine phosphate <=> Pyridoxal phosphate. Pyridoxine phosphate + Oxygen <=> Hydrogen peroxide + Pyridoxal phosphate (R00278, EC 1.4.3.5). Catalysed by pyridoxamine 5'-phosphate oxidase: BSK21_07420.

## Betaine degradation, bacteria, betaine => pyruvate (module M00975, partly present)
1) Betaine <=> N,N-Dimethylglycine. Reaction R13016. No gene is listed for this step.
2) N,N-Dimethylglycine <=> Sarcosine. N,N-Dimethylglycine + Tetrahydrofolate + Electron-transferring flavoprotein <=> Sarcosine + 5,10-Methylenetetrahydrofolate + Reduced electron-transferring flavoprotein (R01565, EC 1.5.8.4). Catalysed by dimethylglycine dehydrogenase: BSK21_11185.
3) Sarcosine <=> Glycine. Sarcosine + H2O + Oxygen <=> Glycine + Formaldehyde + Hydrogen peroxide (R00610, EC 1.5.3.1). Catalysed by sarcosine oxidase, subunit alpha: BSK21_08050; sarcosine oxidase, subunit beta: BSK21_08060; sarcosine oxidase, subunit delta: BSK21_08055; sarcosine oxidase, subunit gamma: BSK21_08045. Alternatively: Sarcosine + Tetrahydrofolate + Oxygen <=> Glycine + 5,10-Methylenetetrahydrofolate + Hydrogen peroxide (R12967, EC 1.5.3.24). Catalysed by sarcosine oxidase, subunit alpha: BSK21_08050; sarcosine oxidase, subunit beta: BSK21_08060; sarcosine oxidase, subunit delta: BSK21_08055; sarcosine oxidase, subunit gamma: BSK21_08045.
4) Glycine <=> L-Serine. Reaction R00945 (glyA), as in step 1 of module M00140.
5) L-Serine <=> Pyruvate. L-Serine <=> Pyruvate + Ammonia (R00220, EC 4.3.1.17). Catalysed by L-serine dehydratase: BSK21_02765.

## Phenylalanine biosynthesis, chorismate => phenylpyruvate => phenylalanine (module M00024, partly present)
1) Chorismate <=> Prephenate (R01715, EC 5.4.99.5). Catalysed by chorismate mutase: BSK21_02545.
2) Prephenate <=> Phenylpyruvate. Prephenate <=> Phenylpyruvate + H2O + CO2 (R01373, EC 4.2.1.51). Catalysed by prephenate dehydratase: BSK21_02095.
3) Phenylpyruvate <=> L-Phenylalanine. L-Phenylalanine + 2-Oxoglutarate <=> Phenylpyruvate + L-Glutamate (R00694, EC 2.6.1.1, 2.6.1.9). Catalysed by aspartate aminotransferase: BSK21_08260; aspartate aminotransferase: BSK21_00210; histidinol-phosphate aminotransferase: BSK21_03230, BSK21_09565, BSK21_10685.

## CMP-KDO biosynthesis, ribulose-5P => CMP-KDO (module M00063, partly present)
1) D-Ribulose 5-phosphate <=> D-Arabinose 5-phosphate. D-Arabinose 5-phosphate <=> D-Ribulose 5-phosphate (R01530, EC 5.3.1.13). Catalysed by arabinose-5-phosphate isomerase: BSK21_13850.
2) D-Arabinose 5-phosphate <=> 3-Deoxy-D-manno-octulosonate 8-phosphate. 3-Deoxy-D-manno-octulosonate 8-phosphate + Orthophosphate <=> Phosphoenolpyruvate + D-Arabinose 5-phosphate + H2O (R03254, EC 2.5.1.55). Catalysed by 2-dehydro-3-deoxyphosphooctonate aldolase (KDO 8-P synthase): BSK21_05485.
3) 3-Deoxy-D-manno-octulosonate 8-phosphate <=> 3-Deoxy-D-manno-octulosonate. Reaction R03350. No gene is listed for this step.
4) 3-Deoxy-D-manno-octulosonate <=> CMP-3-deoxy-D-manno-octulosonate. CTP + 3-Deoxy-D-manno-octulosonate <=> Diphosphate + CMP-3-deoxy-D-manno-octulosonate (R03351, EC 2.7.7.38). Catalysed by 3-deoxy-manno-octulosonate cytidylyltransferase (CMP-KDO synthetase): BSK21_13915, BSK21_15395.

## Pantothenate biosynthesis, valine/L-aspartate => pantothenate (module M00119, partly present)
1) L-Valine <=> 3-Methyl-2-oxobutanoic acid. Reaction R01214 (BSK21_13675, BSK21_14110), as in step 5 of module M00019.
2) 3-Methyl-2-oxobutanoic acid <=> 2-Dehydropantoate. 5,10-Methylenetetrahydrofolate + 3-Methyl-2-oxobutanoic acid + H2O <=> Tetrahydrofolate + 2-Dehydropantoate (R01226, EC 2.1.2.11). Catalysed by 3-methyl-2-oxobutanoate hydroxymethyltransferase: BSK21_11200, BSK21_15065.
3) 2-Dehydropantoate <=> (R)-Pantoate. Reaction R02472. No gene is listed for this step.
4) New starting compound: L-Aspartate <=> beta-Alanine. Reaction R00489. No gene is listed for this step.
5) (R)-Pantoate + beta-Alanine <=> Pantothenate. ATP + (R)-Pantoate + beta-Alanine <=> AMP + Diphosphate + Pantothenate (R02473, EC 6.3.2.1). Catalysed by pantoate--beta-alanine ligase: BSK21_11195.

## Isoleucine biosynthesis, pyruvate => 2-oxobutanoate (module M00535, partly present)
1) Pyruvate <=> (R)-2-Methylmalate. Reaction R07399. No gene is listed for this step.
2) (R)-2-Methylmalate <=> 2-Methylmaleate. (R)-2-Methylmalate <=> 2-Methylmaleate + H2O (R03896, EC 4.2.1.35). Catalysed by 3-isopropylmalate/(R)-2-methylmalate dehydratase large subunit: BSK21_12900; 3-isopropylmalate/(R)-2-methylmalate dehydratase small subunit: BSK21_12905.
3) 2-Methylmaleate <=> D-erythro-3-Methylmalate. 2-Methylmaleate + H2O <=> D-erythro-3-Methylmalate (R03898, EC 4.2.1.35). Catalysed by 3-isopropylmalate/(R)-2-methylmalate dehydratase large subunit: BSK21_12900; 3-isopropylmalate/(R)-2-methylmalate dehydratase small subunit: BSK21_12905.
4) D-erythro-3-Methylmalate <=> 2-Oxobutanoate. 2-Oxobutanoate + CO2 + NADH + H+ <=> D-erythro-3-Methylmalate + NAD+ (R00994, EC 1.1.1.85). Catalysed by 3-isopropylmalate dehydrogenase: BSK21_12920.

## Dimethylsulfoniopropionate (DMSP) degradation, demethylation pathway, DMSP => methanethiol (module M00990, partly present)
1) S,S-Dimethyl-beta-propiothetin <=> 3-(Methylthio)propanoate. Reaction R10333. No gene is listed for this step.
2) 3-(Methylthio)propanoate <=> 3-(Methylthio)propanoyl-CoA. ATP + 3-(Methylthio)propanoate + CoA <=> AMP + Diphosphate + 3-(Methylthio)propanoyl-CoA (R10820, EC 6.2.1.44). Catalysed by 3-(methylthio)propionyl---CoA ligase: BSK21_03250, BSK21_07090, BSK21_07375.
3) 3-(Methylthio)propanoyl-CoA <=> 3-(Methylthio)acryloyl-CoA. 3-(Methylthio)propanoyl-CoA + Acceptor <=> 3-(Methylthio)acryloyl-CoA + Reduced acceptor (R11130, EC 1.3.99.41). Catalysed by 3-(methylsulfanyl)propanoyl-CoA dehydrogenase: BSK21_01885, BSK21_04075.
4) 3-(Methylthio)acryloyl-CoA <=> Methanethiol + Acetaldehyde. 3-(Methylthio)acryloyl-CoA + 2 H2O <=> Acetaldehyde + Methanethiol + CoA + CO2 (R10936, EC 4.2.1.155). Catalysed by (methylthio)acryloyl-CoA hydratase: BSK21_06015.

## Dimethylsulfoniopropionate (DMSP) degradation, cleavage pathway, DMSP => acetyl-CoA (module M00991, partly present)
1) S,S-Dimethyl-beta-propiothetin <=> Dimethyl sulfide + 3-Hydroxypropanoate. S,S-Dimethyl-beta-propiothetin + H2O <=> Dimethyl sulfide + 3-Hydroxypropanoate (R13452). Catalysed by DMSP lyase: BSK21_06440.
2) 3-Hydroxypropanoate <=> 3-Oxopropanoate. Reaction R13457. No gene is listed for this step.
3) 3-Oxopropanoate <=> Acetyl-CoA. 3-Oxopropanoate + CoA + NAD+ <=> Acetyl-CoA + CO2 + NADH + H+ (R00705, EC 1.2.1.18, 1.2.1.27). Catalysed by malonate-semialdehyde dehydrogenase (acetylating) / methylmalonate-semialdehyde dehydrogenase: BSK21_05065. Alternatively: 3-Oxopropanoate + CoA + NADP+ <=> Acetyl-CoA + CO2 + NADPH + H+ (R00706, EC 1.2.1.18). Catalysed by malonate-semialdehyde dehydrogenase (acetylating) / methylmalonate-semialdehyde dehydrogenase: BSK21_05065.

## UDP-MurNAc biosynthesis, anhMurNAc => UDP-MurNAc (module M00996, partly present)
1) 1,6-Anhydro-N-acetyl-beta-muramate <=> N-Acetylmuramic acid 6-phosphate. ATP + 1,6-Anhydro-N-acetyl-beta-muramate + H2O <=> ADP + N-Acetylmuramic acid 6-phosphate (R12755, EC 2.7.1.170). Catalysed by anhydro-N-acetylmuramic acid kinase: BSK21_06175.
2) N-Acetylmuramic acid 6-phosphate <=> N-Acetylmuramate. Reaction R11785. No gene is listed for this step.
3) N-Acetylmuramate <=> N-Acetylmuramic acid alpha-1-phosphate. N-Acetylmuramate + ATP <=> N-Acetylmuramic acid alpha-1-phosphate + ADP (R11024, EC 2.7.1.221). Catalysed by N-acetylmuramate 1-kinase: BSK21_14270.
4) N-Acetylmuramic acid alpha-1-phosphate <=> UDP-N-acetylmuramate. N-Acetylmuramic acid alpha-1-phosphate + UTP <=> UDP-N-acetylmuramate + Diphosphate (R11025, EC 2.7.7.99). Catalysed by N-acetyl-alpha-D-muramate 1-phosphate uridylyltransferase: BSK21_14265.

## Methionine degradation (module M00035, partly present)
1) L-Methionine <=> S-Adenosyl-L-methionine. Orthophosphate + Diphosphate + S-Adenosyl-L-methionine <=> ATP + L-Methionine + H2O (R00177, EC 2.5.1.6). Catalysed by S-adenosylmethionine synthetase: BSK21_12155.
2) S-Adenosyl-L-methionine <=> S-Adenosyl-L-homocysteine. Reaction R04858. No gene is listed for this step.
3) S-Adenosyl-L-homocysteine <=> L-Homocysteine. S-Adenosyl-L-homocysteine + H2O <=> Adenosine + L-Homocysteine (R00192, EC 3.13.2.1). Catalysed by adenosylhomocysteinase: BSK21_14305.
4) L-Serine + L-Homocysteine <=> L-Cystathionine. Reaction R01290. No gene is listed for this step.

## Galactose degradation, Leloir pathway, galactose => alpha-D-glucose-1P (module M00632, partly present)
1) D-Galactose <=> alpha-D-Galactose (R10619, EC 5.1.3.3). Catalysed by aldose 1-epimerase: BSK21_02205.
2) alpha-D-Galactose <=> alpha-D-Galactose 1-phosphate. Reaction R01092. No gene is listed for this step.
3) alpha-D-Galactose 1-phosphate + UDP-glucose <=> UDP-alpha-D-galactose + D-Glucose 1-phosphate. Reaction R00955. No gene is listed for this step.
4) UDP-alpha-D-galactose <=> UDP-glucose. UDP-glucose <=> UDP-alpha-D-galactose (R00291, EC 5.1.3.2). Catalysed by UDP-glucose 4-epimerase: BSK21_13900.

## Dissimilatory nitrate reduction, nitrate => ammonia (module M00530, partly present)
1) Nitrate <=> Nitrite. Nitrite + Acceptor + H2O <=> Nitrate + Reduced acceptor (R00798, EC 1.7.99.-). Catalysed by nitrate reductase / nitrite oxidoreductase, alpha subunit: BSK21_00505; nitrate reductase / nitrite oxidoreductase, beta subunit: BSK21_00510; nitrate reductase gamma subunit: BSK21_00520. Alternatively: Nitrate + Hydroquinone <=> Nitrite + Quinone + H2O (R09497, EC 1.7.5.1). Catalysed by nitrate reductase / nitrite oxidoreductase, alpha subunit: BSK21_00505; nitrate reductase / nitrite oxidoreductase, beta subunit: BSK21_00510; nitrate reductase gamma subunit: BSK21_00520.
2) Nitrite <=> Ammonia. Reaction R00787 or R05712. No gene is listed for this step.

## Further reactions
* (25R)-3alpha,7alpha,12alpha-Trihydroxy-5beta-cholestan-26-oyl-CoA <=> (25S)-3alpha,7alpha,12alpha-Trihydroxy-5beta-cholestan-26-oyl-CoA (R08734, EC 5.1.99.4). Catalysed by alpha-methylacyl-CoA racemase: BSK21_03775.
* (25R)-3alpha,7alpha-Dihydroxy-5beta-cholestanoyl-CoA <=> (25S)-3alpha,7alpha-Dihydroxy-5beta-cholestanoyl-CoA (R08739, EC 5.1.99.4). Catalysed by alpha-methylacyl-CoA racemase: BSK21_03775.
* 2-Oxoglutarate <=> L-Glutamate. L-Glutamate + NADP+ + H2O <=> 2-Oxoglutarate + Ammonia + NADPH + H+ (R00248, EC 1.4.1.13). Catalysed by glutamate synthase (NADPH) large chain: BSK21_13815; glutamate synthase (NADPH) small chain: BSK21_13825.
* 5'-Methylthioadenosine <=> S-Methyl-5-thio-D-ribose 1-phosphate. 5'-Methylthioadenosine + Orthophosphate <=> Adenine + S-Methyl-5-thio-D-ribose 1-phosphate (R01402, EC 2.4.2.28). Catalysed by 5'-methylthioadenosine phosphorylase: BSK21_11755; purine-nucleoside/S-methyl-5'-thioadenosine phosphorylase / adenosine deaminase: BSK21_08925.
* Geranylgeranyl diphosphate <=> Prephytoene diphosphate. 2 Geranylgeranyl diphosphate <=> Diphosphate + Prephytoene diphosphate (R02065, EC 2.5.1.32). Catalysed by 15-cis-phytoene synthase: BSK21_06190.
* Prephytoene diphosphate <=> 15-cis-Phytoene. Prephytoene diphosphate <=> Diphosphate + 15-cis-Phytoene (R04218, EC 2.5.1.32). Catalysed by 15-cis-phytoene synthase: BSK21_06190.
* 5-Oxopentanoate <=> Glutarate. 5-Oxopentanoate + NAD+ + H2O <=> Glutarate + NADH + H+ (R02401, EC 1.2.1.20). Catalysed by succinate-semialdehyde dehydrogenase / glutarate-semialdehyde dehydrogenase: BSK21_00670, gabD (BSK21_03065).
* Glutarate <=> Glutaryl-CoA. Glutarate + Succinyl-CoA <=> Glutaryl-CoA + Succinate (R13035, EC 2.8.3.-). Catalysed by glutaryl-CoA transferase: BSK21_08985.
* Glutaryl-CoA <=> Crotonoyl-CoA. Glutaryl-CoA + Electron-transferring flavoprotein <=> Crotonoyl-CoA + Reduced electron-transferring flavoprotein + CO2 (R02488, EC 1.3.8.6). Catalysed by glutaryl-CoA dehydrogenase: BSK21_08990.
* (1R,6R)-6-Hydroxy-2-succinylcyclohexa-2,4-diene-1-carboxylate <=> 2-Succinylbenzoate. 2-Succinylbenzoate + H2O <=> (1R,6R)-6-Hydroxy-2-succinylcyclohexa-2,4-diene-1-carboxylate (R04031, EC 4.2.1.113). Catalysed by o-succinylbenzoate synthase: BSK21_00615.
* N6-(L-1,3-Dicarboxypropyl)-L-lysine <=> L-Lysine. N6-(L-1,3-Dicarboxypropyl)-L-lysine + NAD+ + H2O <=> L-Lysine + 2-Oxoglutarate + NADH + H+ (R00715, EC 1.5.1.7). Catalysed by saccharopine dehydrogenase (NAD+, L-lysine forming): BSK21_12700.
* 2-Phosphoglycolate <=> Glycolate. 2-Phosphoglycolate + H2O <=> Glycolate + Orthophosphate (R01334, EC 3.1.3.18). Catalysed by phosphoglycolate phosphatase: BSK21_01365, BSK21_04590, BSK21_05440, BSK21_08675.
* Glycolate + Oxygen <=> Glyoxylate + Hydrogen peroxide (R00475, EC 1.1.3.15). Catalysed by glycolate dehydrogenase FAD-linked subunit: BSK21_03935; glycolate dehydrogenase FAD-binding subunit: BSK21_03940; glycolate dehydrogenase iron-sulfur subunit: BSK21_03945.
* Glyoxylate + L-Glutamate <=> 2-Oxoglutarate + Glycine. Glycine + 2-Oxoglutarate <=> Glyoxylate + L-Glutamate (R00372, EC 2.6.1.44). Catalysed by alanine-glyoxylate transaminase / serine-glyoxylate transaminase / serine-pyruvate transaminase: BSK21_03235.
* Glyoxylate <=> Glycine. L-Alanine + Glyoxylate <=> Pyruvate + Glycine (R00369, EC 2.6.1.44). Catalysed by alanine-glyoxylate transaminase / serine-glyoxylate transaminase / serine-pyruvate transaminase: BSK21_03235.
* Hydroxypyruvate <=> D-Glycerate. D-Glycerate + NADP+ <=> Hydroxypyruvate + NADPH + H+ (R01392, EC 1.1.1.79, 1.1.1.81). Catalysed by glyoxylate/hydroxypyruvate reductase: BSK21_11050.
* 4-Amino-5-hydroxymethyl-2-methylpyrimidine diphosphate + 2-(2-Carboxy-4-methylthiazol-5-yl)ethyl phosphate <=> Thiamin monophosphate. 4-Amino-5-hydroxymethyl-2-methylpyrimidine diphosphate + 2-(2-Carboxy-4-methylthiazol-5-yl)ethyl phosphate <=> Thiamin monophosphate + Diphosphate + CO2 (R10712, EC 2.5.1.3). Catalysed by thiamine-phosphate pyrophosphorylase: BSK21_06750.
* Demethylmenaquinol <=> Menaquinol. Demethylmenaquinol + S-Adenosyl-L-methionine <=> Menaquinol + S-Adenosyl-L-homocysteine (R09736, EC 2.1.1.163). Catalysed by demethylmenaquinone methyltransferase / 2-methoxy-6-polyprenyl-1,4-benzoquinol methylase: BSK21_14800.
* UDP-glucose <=> UDP-glucuronate. UDP-glucose + H2O + 2 NAD+ <=> UDP-glucuronate + 2 NADH + 2 H+ (R00286, EC 1.1.1.22). Catalysed by UDPglucose 6-dehydrogenase: BSK21_11530.
* D-Xylulose <=> D-Xylulose 5-phosphate. ATP + D-Xylulose <=> ADP + D-Xylulose 5-phosphate (R01639, EC 2.7.1.17). Catalysed by xylulokinase: BSK21_09130.
* trans-Cinnamate <=> cis-3-(3-Carboxyethenyl)-3,5-cyclohexadiene-1,2-diol. trans-Cinnamate + Oxygen + NADH + H+ <=> cis-3-(3-Carboxyethenyl)-3,5-cyclohexadiene-1,2-diol + NAD+ (R06783, EC 1.14.12.19). Catalysed by 3-phenylpropionate/trans-cinnamate dioxygenase ferredoxin reductase component: BSK21_00650, BSK21_12750, BSK21_15005; 3-phenylpropionate/trans-cinnamate dioxygenase ferredoxin component: BSK21_15070.
* 2-(1,2-Epoxy-1,2-dihydrophenyl)acetyl-CoA <=> 2-Oxepin-2(3H)-ylideneacetyl-CoA (R09837, EC 5.3.3.18). Catalysed by 2-(1,2-epoxy-1,2-dihydrophenyl)acetyl-CoA isomerase: BSK21_07510.
* 3-Oxo-5,6-dehydrosuberyl-CoA <=> 5-Carboxy-2-pentenoyl-CoA. 3-Oxo-5,6-dehydrosuberyl-CoA + CoA <=> 5-Carboxy-2-pentenoyl-CoA + Acetyl-CoA (R09839, EC 2.3.1.223). Catalysed by 2-(1,2-epoxy-1,2-dihydrophenyl)acetyl-CoA isomerase: BSK21_07510.
* 5-Carboxy-2-pentenoyl-CoA <=> (3S)-3-Hydroxyadipyl-CoA. 5-Carboxy-2-pentenoyl-CoA + H2O <=> (3S)-3-Hydroxyadipyl-CoA (R06942, EC 4.2.1.17). Catalysed by 3-hydroxyacyl-CoA dehydrogenase / enoyl-CoA hydratase / 3-hydroxybutyryl-CoA epimerase: BSK21_04060.
* (3S)-3-Hydroxyadipyl-CoA <=> 3-Oxoadipyl-CoA. (3S)-3-Hydroxyadipyl-CoA + NAD+ <=> 3-Oxoadipyl-CoA + NADH + H+ (R06941, EC 1.1.1.157, 1.1.1.35). Catalysed by 3-hydroxybutyryl-CoA dehydrogenase: BSK21_01055; 3-hydroxyacyl-CoA dehydrogenase / enoyl-CoA hydratase / 3-hydroxybutyryl-CoA epimerase: BSK21_04060.
* Coproporphyrin III <=> Fe-coproporphyrin III. Fe-coproporphyrin III + 2 H+ <=> Coproporphyrin III + Fe2+ (R11329, EC 4.99.1.9). Catalysed by protoporphyrin/coproporphyrin ferrochelatase: BSK21_14040.
* 3-Hydroxy-L-kynurenine <=> 3-Hydroxyanthranilate. 3-Hydroxy-L-kynurenine + H2O <=> 3-Hydroxyanthranilate + L-Alanine (R02668, EC 3.7.1.3). Catalysed by kynureninase: BSK21_04450.
* Nicotinate D-ribonucleotide <=> Deamino-NAD+. ATP + Nicotinate D-ribonucleotide <=> Diphosphate + Deamino-NAD+ (R03005, EC 2.7.7.18). Catalysed by nicotinate-nucleotide adenylyltransferase: BSK21_12270.
* Deamino-NAD+ <=> NAD+. ATP + Deamino-NAD+ + Ammonia <=> AMP + Diphosphate + NAD+ (R00189, EC 6.3.1.5). Catalysed by NAD+ synthase: BSK21_02325.
* Glycine <=> Iminoglycine. Glycine + Oxygen <=> Iminoglycine + Hydrogen peroxide (R07463, EC 1.4.3.19). Catalysed by glycine oxidase: BSK21_00255.
* (Z)-But-2-ene-1,2,3-tricarboxylate <=> (2S,3R)-3-Hydroxybutane-1,2,3-tricarboxylate. (2S,3R)-3-Hydroxybutane-1,2,3-tricarboxylate <=> (Z)-But-2-ene-1,2,3-tricarboxylate + H2O (R04425, EC 4.2.1.99). Catalysed by aconitate hydratase 2 / 2-methylisocitrate dehydratase: BSK21_05995.
* Oxaloacetate <=> L-Aspartate. L-Aspartate + 2-Oxoglutarate <=> Oxaloacetate + L-Glutamate (R00355, EC 2.6.1.1). Catalysed by aspartate aminotransferase: BSK21_08260; aspartate aminotransferase: BSK21_00210.
* Glycine <=> 5-Aminolevulinate. Succinyl-CoA + Glycine <=> 5-Aminolevulinate + CoA + CO2 (R00830, EC 2.3.1.37). Catalysed by 5-aminolevulinate synthase: BSK21_03800, BSK21_10430.
* Sirohydrochlorin <=> Siroheme. Siroheme + 2 H+ <=> Fe2+ + Sirohydrochlorin (R02864, EC 4.99.1.4). Catalysed by uroporphyrin-III C-methyltransferase / precorrin-2 dehydrogenase / sirohydrochlorin ferrochelatase: BSK21_05515.
* N-Acetyl-L-citrulline <=> L-Citrulline. N-Acetyl-L-citrulline + H2O <=> Acetate + L-Citrulline (R09107, EC 3.5.1.16). Catalysed by acetylornithine deacetylase: BSK21_02280, BSK21_05960.
* Anthraniloyl-CoA <=> 2-Methylquinolin-4-ol. Anthraniloyl-CoA + 2 Malonyl-CoA <=> 2-Methylquinolin-4-ol + 3 CO2 + 3 CoA (R12049, EC 2.3.1.-). Catalysed by acyl carrier protein: BSK21_07300, BSK21_07775.
* Indoleglycerol phosphate <=> Indole. Indoleglycerol phosphate <=> Indole + D-Glyceraldehyde 3-phosphate (R02340, EC 4.2.1.20). Catalysed by tryptophan synthase alpha chain: BSK21_01740; tryptophan synthase beta chain: BSK21_00820.
* Acetate <=> Acetyl-CoA. ATP + Acetate + CoA <=> AMP + Diphosphate + Acetyl-CoA (R00235, EC 6.2.1.1). Catalysed by acetyl-CoA synthetase: BSK21_15280.
* 5,10-Methylenetetrahydrofolate <=> 5-Methyltetrahydrofolate. 5-Methyltetrahydrofolate + NAD+ <=> 5,10-Methylenetetrahydrofolate + NADH + H+ (R07168, EC 1.5.1.54). Catalysed by methylenetetrahydrofolate reductase (NADH): BSK21_03275, BSK21_06845.
* Thiamin monophosphate <=> Thiamine. Thiamin monophosphate + H2O <=> Thiamine + Orthophosphate (R02135, EC 3.1.3.100). Catalysed by ribosome biogenesis GTPase / thiamine phosphate phosphatase: BSK21_11100.
* Thiamine <=> Thiamin diphosphate. ATP + Thiamine <=> AMP + Thiamin diphosphate (R00619, EC 2.7.6.2). Catalysed by thiamine pyrophosphokinase: BSK21_02755.
* 2-trans,6-trans-Farnesal <=> Farnesoic acid. 2-trans,6-trans-Farnesal + NAD+ + H2O <=> Farnesoic acid + NADH + H+ (R08146, EC 1.2.1.3). Catalysed by aldehyde dehydrogenase (NAD+): BSK21_00035, BSK21_11095.
* (S)-Malate <=> Glyoxylate. (S)-Malate + CoA <=> Acetyl-CoA + H2O + Glyoxylate (R00472, EC 2.3.3.9). Catalysed by malate synthase: BSK21_03925.
* 5-Hydroxyisourate <=> 5-Hydroxy-2-oxo-4-ureido-2,5-dihydro-1H-imidazole-5-carboxylate. 5-Hydroxyisourate + H2O <=> 5-Hydroxy-2-oxo-4-ureido-2,5-dihydro-1H-imidazole-5-carboxylate (R06601, EC 3.5.2.17). Catalysed by 5-hydroxyisourate hydrolase: BSK21_09085.
* (S)-Allantoin <=> Allantoate. (S)-Allantoin + H2O <=> Allantoate (R02425, EC 3.5.2.5). Catalysed by allantoinase: BSK21_09080.
* Maleic acid <=> Fumarate (R01087, EC 5.2.1.1). Catalysed by maleate isomerase: BSK21_09015.
* UDP-N-acetyl-alpha-D-glucosamine <=> N-Acetyl-D-mannosamine. UDP-N-acetyl-alpha-D-glucosamine + H2O <=> N-Acetyl-D-mannosamine + UDP (R00414, EC 3.2.1.183). Catalysed by UDP-N-acetylglucosamine 2-epimerase (hydrolysing): BSK21_04545.
* Ammonia <=> L-Glutamine. ATP + L-Glutamate + Ammonia <=> ADP + Orthophosphate + L-Glutamine (R00253, EC 6.3.1.2). Catalysed by glutamine synthetase: BSK21_02685, BSK21_02695, BSK21_06030, BSK21_07845, BSK21_14515.
* (2R)-3-Sulfolactate <=> 3-Sulfopyruvate. (2R)-3-Sulfolactate + NAD+ <=> 3-Sulfopyruvate + NADH + H+ (R07136, EC 1.1.1.37). Catalysed by malate dehydrogenase: BSK21_11450.
* L-Tyrosine <=> 3-(4-Hydroxyphenyl)pyruvate. L-Tyrosine + 2-Oxoglutarate <=> 3-(4-Hydroxyphenyl)pyruvate + L-Glutamate (R00734, EC 2.6.1.1, 2.6.1.9). Catalysed by aspartate aminotransferase: BSK21_08260; aspartate aminotransferase: BSK21_00210; histidinol-phosphate aminotransferase: BSK21_03230, BSK21_09565, BSK21_10685.
* O-Phospho-L-homoserine <=> L-Threonine. O-Phospho-L-homoserine + H2O <=> L-Threonine + Orthophosphate (R01466, EC 4.2.3.1). Catalysed by threonine synthase: BSK21_11935.
* Reduced FMN <=> FMN. Reduced FMN + NAD+ <=> FMN + NADH + H+ (R05705, EC 1.5.1.36, 1.5.1.42). Catalysed by flavin-dependent trigonelline monooxygenase, reductase component: BSK21_15720; sulfoquinovose monooxygenase component: BSK21_12385.
* Trimethylamine <=> 2-(Methylthio)ethanesulfonate. Trimethylamine + Coenzyme M <=> 2-(Methylthio)ethanesulfonate + Dimethylamine (R09124, EC 2.1.1.250). Catalysed by trimethylamine---corrinoid protein Co-methyltransferase: BSK21_06660.
* Acetoacetate <=> (R)-3-Hydroxybutanoate. (R)-3-Hydroxybutanoate + NAD+ <=> Acetoacetate + NADH + H+ (R01361, EC 1.1.1.30). Catalysed by 3-hydroxybutyrate dehydrogenase: BSK21_06385, BSK21_09255.
* 3-Aminopropanal <=> beta-Alanine. 3-Aminopropanal + NAD+ + H2O <=> beta-Alanine + NADH + H+ (R00904, EC 1.2.1.3). Catalysed by aldehyde dehydrogenase (NAD+): BSK21_00035, BSK21_11095.
* Decaprenol phosphate + UDP-N-acetyl-D-glucosamine <=> GlcNAc-pyrophosphoryldecaprenol. UDP-N-acetyl-D-glucosamine + Decaprenol phosphate <=> UMP + GlcNAc-pyrophosphoryldecaprenol (R12075, EC 2.7.8.35). Catalysed by UDP-GlcNAc:undecaprenyl-phosphate/decaprenyl-phosphate GlcNAc-1-phosphate transferase: BSK21_15425.
* 1D-myo-Inositol 3-phosphate <=> myo-Inositol. 1D-myo-Inositol 3-phosphate + H2O <=> myo-Inositol + Orthophosphate (R01187, EC 3.1.3.25). Catalysed by myo-inositol-1(or 4)-monophosphatase: BSK21_03290, BSK21_13310.
* Agmatine <=> Putrescine. Agmatine + H2O <=> Putrescine + Urea (R01157, EC 3.5.3.11). Catalysed by agmatinase: BSK21_05140.
* N4-Acetylaminobutanal <=> 4-Acetamidobutanoate. N4-Acetylaminobutanal + NAD+ + H2O <=> 4-Acetamidobutanoate + NADH + H+ (R05050, EC 1.2.1.3). Catalysed by aldehyde dehydrogenase (NAD+): BSK21_00035, BSK21_11095.
* gamma-L-Glutamylputrescine <=> gamma-Glutamyl-gamma-aminobutyraldehyde. gamma-L-Glutamylputrescine + H2O + Oxygen <=> gamma-Glutamyl-gamma-aminobutyraldehyde + Ammonia + Hydrogen peroxide (R07415, EC 1.4.3.-). Catalysed by gamma-glutamylputrescine oxidase: BSK21_02675, BSK21_08860.
* 2-Oxo-2,3-dihydrofuran-5-acetate <=> 3-Oxoadipate. 2-Oxo-2,3-dihydrofuran-5-acetate + H2O <=> 3-Oxoadipate (R02991, EC 3.1.1.24). Catalysed by 3-oxoadipate enol-lactonase: BSK21_00710, BSK21_12240.
* sn-Glycerol 3-phosphate <=> 1-Acyl-sn-glycerol 3-phosphate. sn-Glycerol 3-phosphate + Acyl-CoA <=> 1-Acyl-sn-glycerol 3-phosphate + CoA (R00851, EC 2.3.1.15). Catalysed by glycerol-3-phosphate O-acyltransferase: BSK21_00880.
* 1-Acyl-sn-glycerol 3-phosphate <=> Phosphatidate. Phosphatidate + CoA <=> 1-Acyl-sn-glycerol 3-phosphate + Acyl-CoA (R02241, EC 2.3.1.51). Catalysed by 1-acyl-sn-glycerol-3-phosphate acyltransferase: BSK21_02015.
* 2,5-Dioxopentanoate <=> 2-Oxoglutarate. 2,5-Dioxopentanoate + NADP+ + H2O <=> 2-Oxoglutarate + NADPH + H+ (R00264, EC 1.2.1.3). Catalysed by aldehyde dehydrogenase (NAD+): BSK21_00035, BSK21_11095.
* (S)-1-Pyrroline-5-carboxylate <=> L-Proline. L-Proline + NAD+ <=> (S)-1-Pyrroline-5-carboxylate + NADH + H+ (R01248, EC 1.5.1.2). Catalysed by pyrroline-5-carboxylate reductase: BSK21_09045, BSK21_12140.
* 4-Amino-5-hydroxymethyl-2-methylpyrimidine diphosphate + 4-Methyl-5-(2-phosphooxyethyl)thiazole <=> Thiamin monophosphate. 4-Amino-5-hydroxymethyl-2-methylpyrimidine diphosphate + 4-Methyl-5-(2-phosphooxyethyl)thiazole <=> Diphosphate + Thiamin monophosphate (R03223, EC 2.5.1.3). Catalysed by thiamine-phosphate pyrophosphorylase: BSK21_06750.
* Prephenate <=> 3-(4-Hydroxyphenyl)pyruvate. Prephenate + NAD+ <=> 3-(4-Hydroxyphenyl)pyruvate + CO2 + NADH + H+ (R01728, EC 1.3.1.12). Catalysed by cyclohexadieny/prephenate dehydrogenase: BSK21_10680.
* Succinate semialdehyde <=> Succinate. Succinate semialdehyde + NAD+ + H2O <=> Succinate + NADH + H+ (R00713, EC 1.2.1.16). Catalysed by succinate-semialdehyde dehydrogenase / glutarate-semialdehyde dehydrogenase: BSK21_00670, gabD.
* Succinate semialdehyde <=> Succinate. Succinate semialdehyde + NADP+ + H2O <=> Succinate + NADPH + H+ (R00714, EC 1.2.1.16, 1.2.1.79). Catalysed by succinate-semialdehyde dehydrogenase / glutarate-semialdehyde dehydrogenase: BSK21_00670, gabD.
* L-Arogenate <=> L-Tyrosine. L-Arogenate + NAD+ <=> L-Tyrosine + CO2 + NADH + H+ (R00732, EC 1.3.1.43). Catalysed by cyclohexadieny/prephenate dehydrogenase: BSK21_10680.
* L-Arogenate <=> L-Phenylalanine. L-Arogenate <=> L-Phenylalanine + H2O + CO2 (R00691, EC 4.2.1.51). Catalysed by prephenate dehydratase: BSK21_02095.
* 6-Dehydro-D-glucose <=> D-Glucose. D-Glucose + NADP+ <=> 6-Dehydro-D-glucose + NADPH + H+ (R12997, EC 1.1.1.432). Catalysed by 6-dehydroglucose reductase: BSK21_12390.
* N,N'-Diacetyllegionaminate <=> CMP-N,N'-diacetyllegionaminate. CTP + N,N'-Diacetyllegionaminate <=> CMP-N,N'-diacetyllegionaminate + Diphosphate (R10182, EC 2.7.7.82). Catalysed by CMP-N,N'-diacetyllegionaminic acid synthase: BSK21_04525.
* N-Acetyl-D-glucosamine <=> N-Acetyl-D-glucosamine 6-phosphate. ATP + N-Acetyl-D-glucosamine <=> ADP + N-Acetyl-D-glucosamine 6-phosphate (R01201, EC 2.7.1.59). Catalysed by N-acetylglucosamine kinase: BSK21_10390.
* D-Glucose 1-phosphate <=> D-Glucose 6-phosphate (R08639, EC 5.4.2.2). Catalysed by phosphoglucomutase: BSK21_03370.
* D-Arginine <=> 5-Guanidino-2-oxopentanoate. D-Arginine + Acceptor + H2O <=> 5-Guanidino-2-oxopentanoate + Ammonia + Reduced acceptor (R11018, EC 1.4.99.6). Catalysed by D-arginine dehydrogenase: BSK21_11180.
* GDP-4-dehydro-6-deoxy-D-mannose <=> GDP-L-fucose. GDP-L-fucose + NADP+ <=> GDP-4-dehydro-6-deoxy-D-mannose + NADPH + H+ (R05692, EC 1.1.1.271). Catalysed by GDP-L-fucose synthase: BSK21_11550.
